shewanella_lactate_anaerobic_pyruvate (Paras119/omics_integration): Alanine, aspartate and glutamate metabolism
Organism: Shewanella oneidensis MR-1
3 reactions.
The model file names no subsystems; reactions are grouped by the subsystem or pathway that their identifiers have in BiGG, VMH, KEGG or MetaCyc, so a group may be only a fragment of its pathway.

reaction | equation | compartment | EC | gene rule | PMID
Succinate-semialdehyde:NAD+ oxidoreductase | Succinate + NADH + 2 H+ => NAD + 4-Oxobutanoate + H2O | cytosol | 1.2.1.24, 1.2.1.16 | - | -
(S)-1-pyrroline-5-carboxylate:NAD+ oxidoreductase | H+ + NADH + L-Glutamate => NAD + 2 H2O + 1-Pyrroline-5-carboxylate | cytosol | 1.5.1.12 | - | -
L-Glutamate:ammonia ligase (ADP-forming) | NH3 + L-Glutamate + ATP => L-Glutamine + ADP + H+ + Phosphate | cytosol | 6.3.1.2 | - | -